Diacylglycerol O-acyltransferase (Diacylglycerol O-acyltransferase 1, DGAT1, UniProt O75907) (part 68 of 91)

Organism: Homo sapiens

Reactions catalysed:
DG(22:0/8:0/0:0) + Anteisotridecanoyl-CoA => TG(22:0/8:0/a-13:0) + Coenzyme A
DG(22:0/8:0/0:0) + Anteisopentadecanoyl-CoA => TG(22:0/8:0/a-15:0) + Coenzyme A
DG(22:0/8:0/0:0) + Anteisoheptadecanoyl-CoA => TG(22:0/8:0/a-17:0) + Coenzyme A
DG(22:0/8:0/0:0) + Anteisoheneicosanoyl-CoA => TG(22:0/8:0/a-21:0) + Coenzyme A
DG(22:0/8:0/0:0) + Anteisopentacosanoyl-CoA => TG(22:0/8:0/a-25:0) + Coenzyme A
DG(22:0/8:0/0:0) + Isododecanoyl-CoA => TG(22:0/8:0/i-12:0) + Coenzyme A
DG(22:0/8:0/0:0) + Isotridecanoyl-CoA => TG(22:0/8:0/i-13:0) + Coenzyme A
DG(22:0/8:0/0:0) + Isotetradecanoyl-CoA => TG(22:0/8:0/i-14:0) + Coenzyme A
DG(22:0/8:0/0:0) + Isopentadecanoyl-CoA => TG(22:0/8:0/i-15:0) + Coenzyme A
DG(22:0/8:0/0:0) + Isohexadecanoyl-CoA => TG(22:0/8:0/i-16:0) + Coenzyme A
DG(22:0/8:0/0:0) + Isoheptadecanoyl-CoA => TG(22:0/8:0/i-17:0) + Coenzyme A
DG(22:0/8:0/0:0) + Isooctadecanoyl-CoA => TG(22:0/8:0/i-18:0) + Coenzyme A
DG(22:0/8:0/0:0) + Isononadecanoyl-CoA => TG(22:0/8:0/i-19:0) + Coenzyme A
DG(22:0/8:0/0:0) + Isoeicosanoyl-CoA => TG(22:0/8:0/i-20:0) + Coenzyme A
DG(22:0/8:0/0:0) + Isoheneicosanoyl-CoA => TG(22:0/8:0/i-21:0) + Coenzyme A
DG(22:0/8:0/0:0) + Isodocosanoyl-CoA => TG(22:0/8:0/i-22:0) + Coenzyme A
DG(22:0/8:0/0:0) + Isotetracosanoyl-CoA => TG(22:0/8:0/i-24:0) + Coenzyme A
DG(22:0/a-13:0/0:0) + Decanoyl-CoA => TG(22:0/a-13:0/10:0) + Coenzyme A
DG(22:0/a-13:0/0:0) + Lauroyl-CoA => TG(22:0/a-13:0/12:0) + Coenzyme A
DG(22:0/a-13:0/0:0) + Tridecanoyl-CoA => TG(22:0/a-13:0/13:0) + Coenzyme A
DG(22:0/a-13:0/0:0) + Tetradecanoyl-CoA  => TG(22:0/a-13:0/14:0) + Coenzyme A
DG(22:0/a-13:0/0:0) + Pentadecanoyl-CoA => TG(22:0/a-13:0/15:0) + Coenzyme A
DG(22:0/a-13:0/0:0) + Palmityl-CoA => TG(22:0/a-13:0/16:0) + Coenzyme A
DG(22:0/a-13:0/0:0) + Heptadecanoyl-CoA => TG(22:0/a-13:0/17:0) + Coenzyme A
DG(22:0/a-13:0/0:0) + Stearoyl-CoA => TG(22:0/a-13:0/18:0) + Coenzyme A
DG(22:0/a-13:0/0:0) + Nonadecanoyl-CoA => TG(22:0/a-13:0/19:0) + Coenzyme A
DG(22:0/a-13:0/0:0) + Eicosanoyl-CoA => TG(22:0/a-13:0/20:0) + Coenzyme A
DG(22:0/a-13:0/0:0) + Heneicosanoyl-CoA => TG(22:0/a-13:0/21:0) + Coenzyme A
DG(22:0/a-13:0/0:0) + Octanoyl-CoA => TG(22:0/a-13:0/8:0) + Coenzyme A
DG(22:0/a-13:0/0:0) + Anteisotridecanoyl-CoA => TG(22:0/a-13:0/a-13:0) + Coenzyme A
DG(22:0/a-13:0/0:0) + Anteisopentadecanoyl-CoA => TG(22:0/a-13:0/a-15:0) + Coenzyme A
DG(22:0/a-13:0/0:0) + Anteisoheptadecanoyl-CoA => TG(22:0/a-13:0/a-17:0) + Coenzyme A
DG(22:0/a-13:0/0:0) + Anteisoheneicosanoyl-CoA => TG(22:0/a-13:0/a-21:0) + Coenzyme A
DG(22:0/a-13:0/0:0) + Anteisopentacosanoyl-CoA => TG(22:0/a-13:0/a-25:0) + Coenzyme A
DG(22:0/a-13:0/0:0) + Isododecanoyl-CoA => TG(22:0/a-13:0/i-12:0) + Coenzyme A
DG(22:0/a-13:0/0:0) + Isotridecanoyl-CoA => TG(22:0/a-13:0/i-13:0) + Coenzyme A
DG(22:0/a-13:0/0:0) + Isotetradecanoyl-CoA => TG(22:0/a-13:0/i-14:0) + Coenzyme A
DG(22:0/a-13:0/0:0) + Isopentadecanoyl-CoA => TG(22:0/a-13:0/i-15:0) + Coenzyme A
DG(22:0/a-13:0/0:0) + Isohexadecanoyl-CoA => TG(22:0/a-13:0/i-16:0) + Coenzyme A
DG(22:0/a-13:0/0:0) + Isoheptadecanoyl-CoA => TG(22:0/a-13:0/i-17:0) + Coenzyme A
DG(22:0/a-13:0/0:0) + Isooctadecanoyl-CoA => TG(22:0/a-13:0/i-18:0) + Coenzyme A
DG(22:0/a-13:0/0:0) + Isononadecanoyl-CoA => TG(22:0/a-13:0/i-19:0) + Coenzyme A
DG(22:0/a-13:0/0:0) + Isoeicosanoyl-CoA => TG(22:0/a-13:0/i-20:0) + Coenzyme A
DG(22:0/a-13:0/0:0) + Isoheneicosanoyl-CoA => TG(22:0/a-13:0/i-21:0) + Coenzyme A
DG(22:0/a-13:0/0:0) + Isodocosanoyl-CoA => TG(22:0/a-13:0/i-22:0) + Coenzyme A
DG(22:0/a-13:0/0:0) + Isotetracosanoyl-CoA => TG(22:0/a-13:0/i-24:0) + Coenzyme A
DG(22:0/a-15:0/0:0) + Decanoyl-CoA => TG(22:0/a-15:0/10:0) + Coenzyme A
DG(22:0/a-15:0/0:0) + Lauroyl-CoA => TG(22:0/a-15:0/12:0) + Coenzyme A
DG(22:0/a-15:0/0:0) + Tridecanoyl-CoA => TG(22:0/a-15:0/13:0) + Coenzyme A
DG(22:0/a-15:0/0:0) + Tetradecanoyl-CoA  => TG(22:0/a-15:0/14:0) + Coenzyme A
DG(22:0/a-15:0/0:0) + Pentadecanoyl-CoA => TG(22:0/a-15:0/15:0) + Coenzyme A
DG(22:0/a-15:0/0:0) + Palmityl-CoA => TG(22:0/a-15:0/16:0) + Coenzyme A
DG(22:0/a-15:0/0:0) + Heptadecanoyl-CoA => TG(22:0/a-15:0/17:0) + Coenzyme A
DG(22:0/a-15:0/0:0) + Stearoyl-CoA => TG(22:0/a-15:0/18:0) + Coenzyme A
DG(22:0/a-15:0/0:0) + Nonadecanoyl-CoA => TG(22:0/a-15:0/19:0) + Coenzyme A
DG(22:0/a-15:0/0:0) + Eicosanoyl-CoA => TG(22:0/a-15:0/20:0) + Coenzyme A
DG(22:0/a-15:0/0:0) + Heneicosanoyl-CoA => TG(22:0/a-15:0/21:0) + Coenzyme A
DG(22:0/a-15:0/0:0) + Octanoyl-CoA => TG(22:0/a-15:0/8:0) + Coenzyme A
DG(22:0/a-15:0/0:0) + Anteisotridecanoyl-CoA => TG(22:0/a-15:0/a-13:0) + Coenzyme A
DG(22:0/a-15:0/0:0) + Anteisopentadecanoyl-CoA => TG(22:0/a-15:0/a-15:0) + Coenzyme A
DG(22:0/a-15:0/0:0) + Anteisoheptadecanoyl-CoA => TG(22:0/a-15:0/a-17:0) + Coenzyme A
DG(22:0/a-15:0/0:0) + Anteisoheneicosanoyl-CoA => TG(22:0/a-15:0/a-21:0) + Coenzyme A
DG(22:0/a-15:0/0:0) + Anteisopentacosanoyl-CoA => TG(22:0/a-15:0/a-25:0) + Coenzyme A
DG(22:0/a-15:0/0:0) + Isododecanoyl-CoA => TG(22:0/a-15:0/i-12:0) + Coenzyme A
DG(22:0/a-15:0/0:0) + Isotridecanoyl-CoA => TG(22:0/a-15:0/i-13:0) + Coenzyme A
DG(22:0/a-15:0/0:0) + Isotetradecanoyl-CoA => TG(22:0/a-15:0/i-14:0) + Coenzyme A
DG(22:0/a-15:0/0:0) + Isopentadecanoyl-CoA => TG(22:0/a-15:0/i-15:0) + Coenzyme A
DG(22:0/a-15:0/0:0) + Isohexadecanoyl-CoA => TG(22:0/a-15:0/i-16:0) + Coenzyme A
DG(22:0/a-15:0/0:0) + Isoheptadecanoyl-CoA => TG(22:0/a-15:0/i-17:0) + Coenzyme A
DG(22:0/a-15:0/0:0) + Isooctadecanoyl-CoA => TG(22:0/a-15:0/i-18:0) + Coenzyme A
DG(22:0/a-15:0/0:0) + Isononadecanoyl-CoA => TG(22:0/a-15:0/i-19:0) + Coenzyme A
DG(22:0/a-15:0/0:0) + Isoeicosanoyl-CoA => TG(22:0/a-15:0/i-20:0) + Coenzyme A
DG(22:0/a-15:0/0:0) + Isoheneicosanoyl-CoA => TG(22:0/a-15:0/i-21:0) + Coenzyme A
DG(22:0/a-15:0/0:0) + Isodocosanoyl-CoA => TG(22:0/a-15:0/i-22:0) + Coenzyme A
DG(22:0/a-15:0/0:0) + Isotetracosanoyl-CoA => TG(22:0/a-15:0/i-24:0) + Coenzyme A
DG(22:0/a-17:0/0:0) + Decanoyl-CoA => TG(22:0/a-17:0/10:0) + Coenzyme A
DG(22:0/a-17:0/0:0) + Lauroyl-CoA => TG(22:0/a-17:0/12:0) + Coenzyme A
DG(22:0/a-17:0/0:0) + Tridecanoyl-CoA => TG(22:0/a-17:0/13:0) + Coenzyme A
DG(22:0/a-17:0/0:0) + Tetradecanoyl-CoA  => TG(22:0/a-17:0/14:0) + Coenzyme A
DG(22:0/a-17:0/0:0) + Pentadecanoyl-CoA => TG(22:0/a-17:0/15:0) + Coenzyme A
DG(22:0/a-17:0/0:0) + Palmityl-CoA => TG(22:0/a-17:0/16:0) + Coenzyme A
DG(22:0/a-17:0/0:0) + Heptadecanoyl-CoA => TG(22:0/a-17:0/17:0) + Coenzyme A
DG(22:0/a-17:0/0:0) + Stearoyl-CoA => TG(22:0/a-17:0/18:0) + Coenzyme A
DG(22:0/a-17:0/0:0) + Nonadecanoyl-CoA => TG(22:0/a-17:0/19:0) + Coenzyme A
DG(22:0/a-17:0/0:0) + Eicosanoyl-CoA => TG(22:0/a-17:0/20:0) + Coenzyme A
DG(22:0/a-17:0/0:0) + Heneicosanoyl-CoA => TG(22:0/a-17:0/21:0) + Coenzyme A
DG(22:0/a-17:0/0:0) + Octanoyl-CoA => TG(22:0/a-17:0/8:0) + Coenzyme A
DG(22:0/a-17:0/0:0) + Anteisotridecanoyl-CoA => TG(22:0/a-17:0/a-13:0) + Coenzyme A
DG(22:0/a-17:0/0:0) + Anteisopentadecanoyl-CoA => TG(22:0/a-17:0/a-15:0) + Coenzyme A
DG(22:0/a-17:0/0:0) + Anteisoheptadecanoyl-CoA => TG(22:0/a-17:0/a-17:0) + Coenzyme A
DG(22:0/a-17:0/0:0) + Anteisoheneicosanoyl-CoA => TG(22:0/a-17:0/a-21:0) + Coenzyme A
DG(22:0/a-17:0/0:0) + Anteisopentacosanoyl-CoA => TG(22:0/a-17:0/a-25:0) + Coenzyme A
DG(22:0/a-17:0/0:0) + Isododecanoyl-CoA => TG(22:0/a-17:0/i-12:0) + Coenzyme A
DG(22:0/a-17:0/0:0) + Isotridecanoyl-CoA => TG(22:0/a-17:0/i-13:0) + Coenzyme A
DG(22:0/a-17:0/0:0) + Isotetradecanoyl-CoA => TG(22:0/a-17:0/i-14:0) + Coenzyme A
DG(22:0/a-17:0/0:0) + Isopentadecanoyl-CoA => TG(22:0/a-17:0/i-15:0) + Coenzyme A
DG(22:0/a-17:0/0:0) + Isohexadecanoyl-CoA => TG(22:0/a-17:0/i-16:0) + Coenzyme A
DG(22:0/a-17:0/0:0) + Isoheptadecanoyl-CoA => TG(22:0/a-17:0/i-17:0) + Coenzyme A
DG(22:0/a-17:0/0:0) + Isooctadecanoyl-CoA => TG(22:0/a-17:0/i-18:0) + Coenzyme A
DG(22:0/a-17:0/0:0) + Isononadecanoyl-CoA => TG(22:0/a-17:0/i-19:0) + Coenzyme A
DG(22:0/a-17:0/0:0) + Isoeicosanoyl-CoA => TG(22:0/a-17:0/i-20:0) + Coenzyme A
DG(22:0/a-17:0/0:0) + Isoheneicosanoyl-CoA => TG(22:0/a-17:0/i-21:0) + Coenzyme A
DG(22:0/a-17:0/0:0) + Isodocosanoyl-CoA => TG(22:0/a-17:0/i-22:0) + Coenzyme A
DG(22:0/a-17:0/0:0) + Isotetracosanoyl-CoA => TG(22:0/a-17:0/i-24:0) + Coenzyme A
DG(22:0/a-21:0/0:0) + Decanoyl-CoA => TG(22:0/a-21:0/10:0) + Coenzyme A
DG(22:0/a-21:0/0:0) + Lauroyl-CoA => TG(22:0/a-21:0/12:0) + Coenzyme A
DG(22:0/a-21:0/0:0) + Tridecanoyl-CoA => TG(22:0/a-21:0/13:0) + Coenzyme A
DG(22:0/a-21:0/0:0) + Tetradecanoyl-CoA  => TG(22:0/a-21:0/14:0) + Coenzyme A
DG(22:0/a-21:0/0:0) + Pentadecanoyl-CoA => TG(22:0/a-21:0/15:0) + Coenzyme A
DG(22:0/a-21:0/0:0) + Palmityl-CoA => TG(22:0/a-21:0/16:0) + Coenzyme A
DG(22:0/a-21:0/0:0) + Heptadecanoyl-CoA => TG(22:0/a-21:0/17:0) + Coenzyme A
DG(22:0/a-21:0/0:0) + Stearoyl-CoA => TG(22:0/a-21:0/18:0) + Coenzyme A
DG(22:0/a-21:0/0:0) + Nonadecanoyl-CoA => TG(22:0/a-21:0/19:0) + Coenzyme A
DG(22:0/a-21:0/0:0) + Eicosanoyl-CoA => TG(22:0/a-21:0/20:0) + Coenzyme A
DG(22:0/a-21:0/0:0) + Heneicosanoyl-CoA => TG(22:0/a-21:0/21:0) + Coenzyme A
DG(22:0/a-21:0/0:0) + Octanoyl-CoA => TG(22:0/a-21:0/8:0) + Coenzyme A
DG(22:0/a-21:0/0:0) + Anteisotridecanoyl-CoA => TG(22:0/a-21:0/a-13:0) + Coenzyme A
DG(22:0/a-21:0/0:0) + Anteisopentadecanoyl-CoA => TG(22:0/a-21:0/a-15:0) + Coenzyme A
DG(22:0/a-21:0/0:0) + Anteisoheptadecanoyl-CoA => TG(22:0/a-21:0/a-17:0) + Coenzyme A
DG(22:0/a-21:0/0:0) + Anteisoheneicosanoyl-CoA => TG(22:0/a-21:0/a-21:0) + Coenzyme A
DG(22:0/a-21:0/0:0) + Anteisopentacosanoyl-CoA => TG(22:0/a-21:0/a-25:0) + Coenzyme A
DG(22:0/a-21:0/0:0) + Isododecanoyl-CoA => TG(22:0/a-21:0/i-12:0) + Coenzyme A
DG(22:0/a-21:0/0:0) + Isotridecanoyl-CoA => TG(22:0/a-21:0/i-13:0) + Coenzyme A
DG(22:0/a-21:0/0:0) + Isotetradecanoyl-CoA => TG(22:0/a-21:0/i-14:0) + Coenzyme A
DG(22:0/a-21:0/0:0) + Isopentadecanoyl-CoA => TG(22:0/a-21:0/i-15:0) + Coenzyme A
DG(22:0/a-21:0/0:0) + Isohexadecanoyl-CoA => TG(22:0/a-21:0/i-16:0) + Coenzyme A
DG(22:0/a-21:0/0:0) + Isoheptadecanoyl-CoA => TG(22:0/a-21:0/i-17:0) + Coenzyme A
DG(22:0/a-21:0/0:0) + Isooctadecanoyl-CoA => TG(22:0/a-21:0/i-18:0) + Coenzyme A
DG(22:0/a-21:0/0:0) + Isononadecanoyl-CoA => TG(22:0/a-21:0/i-19:0) + Coenzyme A
DG(22:0/a-21:0/0:0) + Isoeicosanoyl-CoA => TG(22:0/a-21:0/i-20:0) + Coenzyme A
DG(22:0/a-21:0/0:0) + Isoheneicosanoyl-CoA => TG(22:0/a-21:0/i-21:0) + Coenzyme A
DG(22:0/a-21:0/0:0) + Isodocosanoyl-CoA => TG(22:0/a-21:0/i-22:0) + Coenzyme A
DG(22:0/a-21:0/0:0) + Isotetracosanoyl-CoA => TG(22:0/a-21:0/i-24:0) + Coenzyme A
DG(22:0/a-25:0/0:0) + Decanoyl-CoA => TG(22:0/a-25:0/10:0) + Coenzyme A
DG(22:0/a-25:0/0:0) + Lauroyl-CoA => TG(22:0/a-25:0/12:0) + Coenzyme A
DG(22:0/a-25:0/0:0) + Tridecanoyl-CoA => TG(22:0/a-25:0/13:0) + Coenzyme A
DG(22:0/a-25:0/0:0) + Tetradecanoyl-CoA  => TG(22:0/a-25:0/14:0) + Coenzyme A
DG(22:0/a-25:0/0:0) + Pentadecanoyl-CoA => TG(22:0/a-25:0/15:0) + Coenzyme A
DG(22:0/a-25:0/0:0) + Palmityl-CoA => TG(22:0/a-25:0/16:0) + Coenzyme A
DG(22:0/a-25:0/0:0) + Heptadecanoyl-CoA => TG(22:0/a-25:0/17:0) + Coenzyme A
DG(22:0/a-25:0/0:0) + Stearoyl-CoA => TG(22:0/a-25:0/18:0) + Coenzyme A
DG(22:0/a-25:0/0:0) + Nonadecanoyl-CoA => TG(22:0/a-25:0/19:0) + Coenzyme A
DG(22:0/a-25:0/0:0) + Eicosanoyl-CoA => TG(22:0/a-25:0/20:0) + Coenzyme A
DG(22:0/a-25:0/0:0) + Heneicosanoyl-CoA => TG(22:0/a-25:0/21:0) + Coenzyme A
DG(22:0/a-25:0/0:0) + Octanoyl-CoA => TG(22:0/a-25:0/8:0) + Coenzyme A
DG(22:0/a-25:0/0:0) + Anteisotridecanoyl-CoA => TG(22:0/a-25:0/a-13:0) + Coenzyme A
DG(22:0/a-25:0/0:0) + Anteisopentadecanoyl-CoA => TG(22:0/a-25:0/a-15:0) + Coenzyme A
DG(22:0/a-25:0/0:0) + Anteisoheptadecanoyl-CoA => TG(22:0/a-25:0/a-17:0) + Coenzyme A
DG(22:0/a-25:0/0:0) + Anteisoheneicosanoyl-CoA => TG(22:0/a-25:0/a-21:0) + Coenzyme A
DG(22:0/a-25:0/0:0) + Anteisopentacosanoyl-CoA => TG(22:0/a-25:0/a-25:0) + Coenzyme A
DG(22:0/a-25:0/0:0) + Isododecanoyl-CoA => TG(22:0/a-25:0/i-12:0) + Coenzyme A
DG(22:0/a-25:0/0:0) + Isotridecanoyl-CoA => TG(22:0/a-25:0/i-13:0) + Coenzyme A
DG(22:0/a-25:0/0:0) + Isotetradecanoyl-CoA => TG(22:0/a-25:0/i-14:0) + Coenzyme A
DG(22:0/a-25:0/0:0) + Isopentadecanoyl-CoA => TG(22:0/a-25:0/i-15:0) + Coenzyme A
DG(22:0/a-25:0/0:0) + Isohexadecanoyl-CoA => TG(22:0/a-25:0/i-16:0) + Coenzyme A
DG(22:0/a-25:0/0:0) + Isoheptadecanoyl-CoA => TG(22:0/a-25:0/i-17:0) + Coenzyme A
DG(22:0/a-25:0/0:0) + Isooctadecanoyl-CoA => TG(22:0/a-25:0/i-18:0) + Coenzyme A
DG(22:0/a-25:0/0:0) + Isononadecanoyl-CoA => TG(22:0/a-25:0/i-19:0) + Coenzyme A
DG(22:0/a-25:0/0:0) + Isoeicosanoyl-CoA => TG(22:0/a-25:0/i-20:0) + Coenzyme A
DG(22:0/a-25:0/0:0) + Isoheneicosanoyl-CoA => TG(22:0/a-25:0/i-21:0) + Coenzyme A
DG(22:0/a-25:0/0:0) + Isodocosanoyl-CoA => TG(22:0/a-25:0/i-22:0) + Coenzyme A
DG(22:0/a-25:0/0:0) + Isotetracosanoyl-CoA => TG(22:0/a-25:0/i-24:0) + Coenzyme A
DG(22:0/i-12:0/0:0) + Decanoyl-CoA => TG(22:0/i-12:0/10:0) + Coenzyme A
DG(22:0/i-12:0/0:0) + Lauroyl-CoA => TG(22:0/i-12:0/12:0) + Coenzyme A
DG(22:0/i-12:0/0:0) + Tridecanoyl-CoA => TG(22:0/i-12:0/13:0) + Coenzyme A
DG(22:0/i-12:0/0:0) + Tetradecanoyl-CoA  => TG(22:0/i-12:0/14:0) + Coenzyme A
DG(22:0/i-12:0/0:0) + Pentadecanoyl-CoA => TG(22:0/i-12:0/15:0) + Coenzyme A
DG(22:0/i-12:0/0:0) + Palmityl-CoA => TG(22:0/i-12:0/16:0) + Coenzyme A
DG(22:0/i-12:0/0:0) + Heptadecanoyl-CoA => TG(22:0/i-12:0/17:0) + Coenzyme A
DG(22:0/i-12:0/0:0) + Stearoyl-CoA => TG(22:0/i-12:0/18:0) + Coenzyme A
DG(22:0/i-12:0/0:0) + Nonadecanoyl-CoA => TG(22:0/i-12:0/19:0) + Coenzyme A
DG(22:0/i-12:0/0:0) + Eicosanoyl-CoA => TG(22:0/i-12:0/20:0) + Coenzyme A
DG(22:0/i-12:0/0:0) + Heneicosanoyl-CoA => TG(22:0/i-12:0/21:0) + Coenzyme A
DG(22:0/i-12:0/0:0) + Octanoyl-CoA => TG(22:0/i-12:0/8:0) + Coenzyme A
DG(22:0/i-12:0/0:0) + Anteisotridecanoyl-CoA => TG(22:0/i-12:0/a-13:0) + Coenzyme A
DG(22:0/i-12:0/0:0) + Anteisopentadecanoyl-CoA => TG(22:0/i-12:0/a-15:0) + Coenzyme A
DG(22:0/i-12:0/0:0) + Anteisoheptadecanoyl-CoA => TG(22:0/i-12:0/a-17:0) + Coenzyme A
DG(22:0/i-12:0/0:0) + Anteisoheneicosanoyl-CoA => TG(22:0/i-12:0/a-21:0) + Coenzyme A
DG(22:0/i-12:0/0:0) + Anteisopentacosanoyl-CoA => TG(22:0/i-12:0/a-25:0) + Coenzyme A
DG(22:0/i-12:0/0:0) + Isododecanoyl-CoA => TG(22:0/i-12:0/i-12:0) + Coenzyme A
DG(22:0/i-12:0/0:0) + Isotridecanoyl-CoA => TG(22:0/i-12:0/i-13:0) + Coenzyme A
DG(22:0/i-12:0/0:0) + Isotetradecanoyl-CoA => TG(22:0/i-12:0/i-14:0) + Coenzyme A
DG(22:0/i-12:0/0:0) + Isopentadecanoyl-CoA => TG(22:0/i-12:0/i-15:0) + Coenzyme A
DG(22:0/i-12:0/0:0) + Isohexadecanoyl-CoA => TG(22:0/i-12:0/i-16:0) + Coenzyme A
DG(22:0/i-12:0/0:0) + Isoheptadecanoyl-CoA => TG(22:0/i-12:0/i-17:0) + Coenzyme A
DG(22:0/i-12:0/0:0) + Isooctadecanoyl-CoA => TG(22:0/i-12:0/i-18:0) + Coenzyme A
DG(22:0/i-12:0/0:0) + Isononadecanoyl-CoA => TG(22:0/i-12:0/i-19:0) + Coenzyme A
DG(22:0/i-12:0/0:0) + Isoeicosanoyl-CoA => TG(22:0/i-12:0/i-20:0) + Coenzyme A
DG(22:0/i-12:0/0:0) + Isoheneicosanoyl-CoA => TG(22:0/i-12:0/i-21:0) + Coenzyme A
DG(22:0/i-12:0/0:0) + Isodocosanoyl-CoA => TG(22:0/i-12:0/i-22:0) + Coenzyme A
DG(22:0/i-12:0/0:0) + Isotetracosanoyl-CoA => TG(22:0/i-12:0/i-24:0) + Coenzyme A
DG(22:0/i-13:0/0:0) + Decanoyl-CoA => TG(22:0/i-13:0/10:0) + Coenzyme A
DG(22:0/i-13:0/0:0) + Lauroyl-CoA => TG(22:0/i-13:0/12:0) + Coenzyme A
DG(22:0/i-13:0/0:0) + Tridecanoyl-CoA => TG(22:0/i-13:0/13:0) + Coenzyme A
DG(22:0/i-13:0/0:0) + Tetradecanoyl-CoA  => TG(22:0/i-13:0/14:0) + Coenzyme A
DG(22:0/i-13:0/0:0) + Pentadecanoyl-CoA => TG(22:0/i-13:0/15:0) + Coenzyme A
DG(22:0/i-13:0/0:0) + Palmityl-CoA => TG(22:0/i-13:0/16:0) + Coenzyme A
DG(22:0/i-13:0/0:0) + Heptadecanoyl-CoA => TG(22:0/i-13:0/17:0) + Coenzyme A
DG(22:0/i-13:0/0:0) + Stearoyl-CoA => TG(22:0/i-13:0/18:0) + Coenzyme A
DG(22:0/i-13:0/0:0) + Nonadecanoyl-CoA => TG(22:0/i-13:0/19:0) + Coenzyme A
DG(22:0/i-13:0/0:0) + Eicosanoyl-CoA => TG(22:0/i-13:0/20:0) + Coenzyme A
DG(22:0/i-13:0/0:0) + Heneicosanoyl-CoA => TG(22:0/i-13:0/21:0) + Coenzyme A
DG(22:0/i-13:0/0:0) + Octanoyl-CoA => TG(22:0/i-13:0/8:0) + Coenzyme A
DG(22:0/i-13:0/0:0) + Anteisotridecanoyl-CoA => TG(22:0/i-13:0/a-13:0) + Coenzyme A
DG(22:0/i-13:0/0:0) + Anteisopentadecanoyl-CoA => TG(22:0/i-13:0/a-15:0) + Coenzyme A
DG(22:0/i-13:0/0:0) + Anteisoheptadecanoyl-CoA => TG(22:0/i-13:0/a-17:0) + Coenzyme A
DG(22:0/i-13:0/0:0) + Anteisoheneicosanoyl-CoA => TG(22:0/i-13:0/a-21:0) + Coenzyme A
DG(22:0/i-13:0/0:0) + Anteisopentacosanoyl-CoA => TG(22:0/i-13:0/a-25:0) + Coenzyme A
DG(22:0/i-13:0/0:0) + Isododecanoyl-CoA => TG(22:0/i-13:0/i-12:0) + Coenzyme A
DG(22:0/i-13:0/0:0) + Isotridecanoyl-CoA => TG(22:0/i-13:0/i-13:0) + Coenzyme A
DG(22:0/i-13:0/0:0) + Isotetradecanoyl-CoA => TG(22:0/i-13:0/i-14:0) + Coenzyme A
DG(22:0/i-13:0/0:0) + Isopentadecanoyl-CoA => TG(22:0/i-13:0/i-15:0) + Coenzyme A
DG(22:0/i-13:0/0:0) + Isohexadecanoyl-CoA => TG(22:0/i-13:0/i-16:0) + Coenzyme A
DG(22:0/i-13:0/0:0) + Isoheptadecanoyl-CoA => TG(22:0/i-13:0/i-17:0) + Coenzyme A
DG(22:0/i-13:0/0:0) + Isooctadecanoyl-CoA => TG(22:0/i-13:0/i-18:0) + Coenzyme A
DG(22:0/i-13:0/0:0) + Isononadecanoyl-CoA => TG(22:0/i-13:0/i-19:0) + Coenzyme A
DG(22:0/i-13:0/0:0) + Isoeicosanoyl-CoA => TG(22:0/i-13:0/i-20:0) + Coenzyme A
DG(22:0/i-13:0/0:0) + Isoheneicosanoyl-CoA => TG(22:0/i-13:0/i-21:0) + Coenzyme A
DG(22:0/i-13:0/0:0) + Isodocosanoyl-CoA => TG(22:0/i-13:0/i-22:0) + Coenzyme A
DG(22:0/i-13:0/0:0) + Isotetracosanoyl-CoA => TG(22:0/i-13:0/i-24:0) + Coenzyme A
DG(22:0/i-14:0/0:0) + Decanoyl-CoA => TG(22:0/i-14:0/10:0) + Coenzyme A
DG(22:0/i-14:0/0:0) + Lauroyl-CoA => TG(22:0/i-14:0/12:0) + Coenzyme A
DG(22:0/i-14:0/0:0) + Tridecanoyl-CoA => TG(22:0/i-14:0/13:0) + Coenzyme A
DG(22:0/i-14:0/0:0) + Tetradecanoyl-CoA  => TG(22:0/i-14:0/14:0) + Coenzyme A
DG(22:0/i-14:0/0:0) + Pentadecanoyl-CoA => TG(22:0/i-14:0/15:0) + Coenzyme A
DG(22:0/i-14:0/0:0) + Palmityl-CoA => TG(22:0/i-14:0/16:0) + Coenzyme A
DG(22:0/i-14:0/0:0) + Heptadecanoyl-CoA => TG(22:0/i-14:0/17:0) + Coenzyme A
DG(22:0/i-14:0/0:0) + Stearoyl-CoA => TG(22:0/i-14:0/18:0) + Coenzyme A
DG(22:0/i-14:0/0:0) + Nonadecanoyl-CoA => TG(22:0/i-14:0/19:0) + Coenzyme A
DG(22:0/i-14:0/0:0) + Eicosanoyl-CoA => TG(22:0/i-14:0/20:0) + Coenzyme A
DG(22:0/i-14:0/0:0) + Heneicosanoyl-CoA => TG(22:0/i-14:0/21:0) + Coenzyme A
DG(22:0/i-14:0/0:0) + Octanoyl-CoA => TG(22:0/i-14:0/8:0) + Coenzyme A
DG(22:0/i-14:0/0:0) + Anteisotridecanoyl-CoA => TG(22:0/i-14:0/a-13:0) + Coenzyme A
DG(22:0/i-14:0/0:0) + Anteisopentadecanoyl-CoA => TG(22:0/i-14:0/a-15:0) + Coenzyme A
DG(22:0/i-14:0/0:0) + Anteisoheptadecanoyl-CoA => TG(22:0/i-14:0/a-17:0) + Coenzyme A
DG(22:0/i-14:0/0:0) + Anteisoheneicosanoyl-CoA => TG(22:0/i-14:0/a-21:0) + Coenzyme A
DG(22:0/i-14:0/0:0) + Anteisopentacosanoyl-CoA => TG(22:0/i-14:0/a-25:0) + Coenzyme A
DG(22:0/i-14:0/0:0) + Isododecanoyl-CoA => TG(22:0/i-14:0/i-12:0) + Coenzyme A
DG(22:0/i-14:0/0:0) + Isotridecanoyl-CoA => TG(22:0/i-14:0/i-13:0) + Coenzyme A
DG(22:0/i-14:0/0:0) + Isotetradecanoyl-CoA => TG(22:0/i-14:0/i-14:0) + Coenzyme A
DG(22:0/i-14:0/0:0) + Isopentadecanoyl-CoA => TG(22:0/i-14:0/i-15:0) + Coenzyme A
DG(22:0/i-14:0/0:0) + Isohexadecanoyl-CoA => TG(22:0/i-14:0/i-16:0) + Coenzyme A
DG(22:0/i-14:0/0:0) + Isoheptadecanoyl-CoA => TG(22:0/i-14:0/i-17:0) + Coenzyme A
DG(22:0/i-14:0/0:0) + Isooctadecanoyl-CoA => TG(22:0/i-14:0/i-18:0) + Coenzyme A
DG(22:0/i-14:0/0:0) + Isononadecanoyl-CoA => TG(22:0/i-14:0/i-19:0) + Coenzyme A
DG(22:0/i-14:0/0:0) + Isoeicosanoyl-CoA => TG(22:0/i-14:0/i-20:0) + Coenzyme A
DG(22:0/i-14:0/0:0) + Isoheneicosanoyl-CoA => TG(22:0/i-14:0/i-21:0) + Coenzyme A
DG(22:0/i-14:0/0:0) + Isodocosanoyl-CoA => TG(22:0/i-14:0/i-22:0) + Coenzyme A
DG(22:0/i-14:0/0:0) + Isotetracosanoyl-CoA => TG(22:0/i-14:0/i-24:0) + Coenzyme A
DG(22:0/i-15:0/0:0) + Decanoyl-CoA => TG(22:0/i-15:0/10:0) + Coenzyme A
DG(22:0/i-15:0/0:0) + Lauroyl-CoA => TG(22:0/i-15:0/12:0) + Coenzyme A
DG(22:0/i-15:0/0:0) + Tridecanoyl-CoA => TG(22:0/i-15:0/13:0) + Coenzyme A
DG(22:0/i-15:0/0:0) + Tetradecanoyl-CoA  => TG(22:0/i-15:0/14:0) + Coenzyme A
DG(22:0/i-15:0/0:0) + Pentadecanoyl-CoA => TG(22:0/i-15:0/15:0) + Coenzyme A
DG(22:0/i-15:0/0:0) + Palmityl-CoA => TG(22:0/i-15:0/16:0) + Coenzyme A
DG(22:0/i-15:0/0:0) + Heptadecanoyl-CoA => TG(22:0/i-15:0/17:0) + Coenzyme A
DG(22:0/i-15:0/0:0) + Stearoyl-CoA => TG(22:0/i-15:0/18:0) + Coenzyme A
DG(22:0/i-15:0/0:0) + Nonadecanoyl-CoA => TG(22:0/i-15:0/19:0) + Coenzyme A
DG(22:0/i-15:0/0:0) + Eicosanoyl-CoA => TG(22:0/i-15:0/20:0) + Coenzyme A
DG(22:0/i-15:0/0:0) + Heneicosanoyl-CoA => TG(22:0/i-15:0/21:0) + Coenzyme A
DG(22:0/i-15:0/0:0) + Octanoyl-CoA => TG(22:0/i-15:0/8:0) + Coenzyme A
DG(22:0/i-15:0/0:0) + Anteisotridecanoyl-CoA => TG(22:0/i-15:0/a-13:0) + Coenzyme A
DG(22:0/i-15:0/0:0) + Anteisopentadecanoyl-CoA => TG(22:0/i-15:0/a-15:0) + Coenzyme A
DG(22:0/i-15:0/0:0) + Anteisoheptadecanoyl-CoA => TG(22:0/i-15:0/a-17:0) + Coenzyme A
DG(22:0/i-15:0/0:0) + Anteisoheneicosanoyl-CoA => TG(22:0/i-15:0/a-21:0) + Coenzyme A
DG(22:0/i-15:0/0:0) + Anteisopentacosanoyl-CoA => TG(22:0/i-15:0/a-25:0) + Coenzyme A
DG(22:0/i-15:0/0:0) + Isododecanoyl-CoA => TG(22:0/i-15:0/i-12:0) + Coenzyme A
DG(22:0/i-15:0/0:0) + Isotridecanoyl-CoA => TG(22:0/i-15:0/i-13:0) + Coenzyme A
DG(22:0/i-15:0/0:0) + Isotetradecanoyl-CoA => TG(22:0/i-15:0/i-14:0) + Coenzyme A
DG(22:0/i-15:0/0:0) + Isopentadecanoyl-CoA => TG(22:0/i-15:0/i-15:0) + Coenzyme A
DG(22:0/i-15:0/0:0) + Isohexadecanoyl-CoA => TG(22:0/i-15:0/i-16:0) + Coenzyme A
DG(22:0/i-15:0/0:0) + Isoheptadecanoyl-CoA => TG(22:0/i-15:0/i-17:0) + Coenzyme A
DG(22:0/i-15:0/0:0) + Isooctadecanoyl-CoA => TG(22:0/i-15:0/i-18:0) + Coenzyme A
DG(22:0/i-15:0/0:0) + Isononadecanoyl-CoA => TG(22:0/i-15:0/i-19:0) + Coenzyme A
DG(22:0/i-15:0/0:0) + Isoeicosanoyl-CoA => TG(22:0/i-15:0/i-20:0) + Coenzyme A
DG(22:0/i-15:0/0:0) + Isoheneicosanoyl-CoA => TG(22:0/i-15:0/i-21:0) + Coenzyme A
DG(22:0/i-15:0/0:0) + Isodocosanoyl-CoA => TG(22:0/i-15:0/i-22:0) + Coenzyme A
DG(22:0/i-15:0/0:0) + Isotetracosanoyl-CoA => TG(22:0/i-15:0/i-24:0) + Coenzyme A
DG(22:0/i-16:0/0:0) + Decanoyl-CoA => TG(22:0/i-16:0/10:0) + Coenzyme A
DG(22:0/i-16:0/0:0) + Lauroyl-CoA => TG(22:0/i-16:0/12:0) + Coenzyme A
DG(22:0/i-16:0/0:0) + Tridecanoyl-CoA => TG(22:0/i-16:0/13:0) + Coenzyme A
DG(22:0/i-16:0/0:0) + Tetradecanoyl-CoA  => TG(22:0/i-16:0/14:0) + Coenzyme A
DG(22:0/i-16:0/0:0) + Pentadecanoyl-CoA => TG(22:0/i-16:0/15:0) + Coenzyme A
DG(22:0/i-16:0/0:0) + Palmityl-CoA => TG(22:0/i-16:0/16:0) + Coenzyme A
DG(22:0/i-16:0/0:0) + Heptadecanoyl-CoA => TG(22:0/i-16:0/17:0) + Coenzyme A
DG(22:0/i-16:0/0:0) + Stearoyl-CoA => TG(22:0/i-16:0/18:0) + Coenzyme A
DG(22:0/i-16:0/0:0) + Nonadecanoyl-CoA => TG(22:0/i-16:0/19:0) + Coenzyme A
DG(22:0/i-16:0/0:0) + Eicosanoyl-CoA => TG(22:0/i-16:0/20:0) + Coenzyme A
DG(22:0/i-16:0/0:0) + Heneicosanoyl-CoA => TG(22:0/i-16:0/21:0) + Coenzyme A
DG(22:0/i-16:0/0:0) + Octanoyl-CoA => TG(22:0/i-16:0/8:0) + Coenzyme A
DG(22:0/i-16:0/0:0) + Anteisotridecanoyl-CoA => TG(22:0/i-16:0/a-13:0) + Coenzyme A
DG(22:0/i-16:0/0:0) + Anteisopentadecanoyl-CoA => TG(22:0/i-16:0/a-15:0) + Coenzyme A
DG(22:0/i-16:0/0:0) + Anteisoheptadecanoyl-CoA => TG(22:0/i-16:0/a-17:0) + Coenzyme A
DG(22:0/i-16:0/0:0) + Anteisoheneicosanoyl-CoA => TG(22:0/i-16:0/a-21:0) + Coenzyme A
DG(22:0/i-16:0/0:0) + Anteisopentacosanoyl-CoA => TG(22:0/i-16:0/a-25:0) + Coenzyme A
DG(22:0/i-16:0/0:0) + Isododecanoyl-CoA => TG(22:0/i-16:0/i-12:0) + Coenzyme A
DG(22:0/i-16:0/0:0) + Isotridecanoyl-CoA => TG(22:0/i-16:0/i-13:0) + Coenzyme A
DG(22:0/i-16:0/0:0) + Isotetradecanoyl-CoA => TG(22:0/i-16:0/i-14:0) + Coenzyme A
DG(22:0/i-16:0/0:0) + Isopentadecanoyl-CoA => TG(22:0/i-16:0/i-15:0) + Coenzyme A
DG(22:0/i-16:0/0:0) + Isohexadecanoyl-CoA => TG(22:0/i-16:0/i-16:0) + Coenzyme A
DG(22:0/i-16:0/0:0) + Isoheptadecanoyl-CoA => TG(22:0/i-16:0/i-17:0) + Coenzyme A
DG(22:0/i-16:0/0:0) + Isooctadecanoyl-CoA => TG(22:0/i-16:0/i-18:0) + Coenzyme A
DG(22:0/i-16:0/0:0) + Isononadecanoyl-CoA => TG(22:0/i-16:0/i-19:0) + Coenzyme A
DG(22:0/i-16:0/0:0) + Isoeicosanoyl-CoA => TG(22:0/i-16:0/i-20:0) + Coenzyme A
DG(22:0/i-16:0/0:0) + Isoheneicosanoyl-CoA => TG(22:0/i-16:0/i-21:0) + Coenzyme A
DG(22:0/i-16:0/0:0) + Isodocosanoyl-CoA => TG(22:0/i-16:0/i-22:0) + Coenzyme A